AGORA2 Enterococcus faecalis UAA702, a genome-scale metabolic model of Enterococcus faecalis UAA702: subsystems with one or two reactions

Benzoate degradation
1. 4-oxalocrotonate tautomerase, EC 5.3.2.6
   2-Hydroxymuconate ⇌ 4-Oxalocrotonate  (cytosol)
   Genes: UK1_RS16535

Aminobenzoate degradation
1. 4-Nitrophenyl phosphate phosphohydrolase, EC 3.1.3.1, 3.1.3.2, 3.1.3.41
   4-nitrophenyl phosphate(2-) + Water → proton + hydrogenphosphate + 4-Hydroxynitrobenzene, p-Nitrophenol  (cytosol)
   Genes: UK1_RS17295

Ascorbate and aldarate metabolism
1. L-ascorbate 6-phosphate lactonase, EC 3.1.1.-
   L-ascorbate-6-phosphate + Water → 3-keto-L-gulonate-6-phosphate + proton  (cytosol)
   Genes: UK1_RS09150

Biotin metabolism
1. biotin-carboxyl-carrier-protein:carbon-dioxide ligase (ADP-forming)
   Holocarboxylase (biotin covalent bound to Lys residue of apoC) + ATP + Bicarbonate → ADP + Carboxybiotin-carboxyl-carrier protein + proton + hydrogenphosphate  (cytosol)
   Genes: UK1_RS16620 and UK1_RS18425 and unknown gene and UK1_RS16630

Nucleotide sugar metabolism
1. Glucose-1-Phosphate Thymidylyltransferase, EC 2.7.7.24
   dTTP + D-Glucose 1-phosphate + proton → dTDP-glucose(2-) + Diphosphate  (cytosol)
   Genes: UK1_RS14360
2. DTDPglucose 4, 6-Dehydratase, EC 4.2.1.46
   dTDP-glucose(2-) → dTDP-4-dehydro-6-deoxy-alpha-D-glucose(2-) + Water  (cytosol)
   Genes: UK1_RS14350 or UK1_RS14265

tRNA Charging
1. glutamyl-tRNA reductase, EC 1.2.1.70
   L-Glutamyl-tRNA(Glu) + proton + Nicotinamide adenine dinucleotide phosphate - reduced → L-Glutamate 1-semialdehyde + Nicotinamide adenine dinucleotide phosphate + tRNA (Glu)  (cytosol)
2. Glutamyl-tRNA synthetase, EC 6.1.1.17
   ATP + L-glutamate + tRNA (Glu) → AMP + L-Glutamyl-tRNA(Glu) + Diphosphate  (cytosol)
   Genes: UK1_RS04275

Tetrahydrobiopterin metabolism
1. GTP Cyclohydrolase I, EC 3.5.4.16
   GTP + Water → 7,8-dihydroneopterin 3-triphosphate(4-) + Formate + proton  (cytosol)
   Genes: 1158640.3.2892_1.peg

Miscellaneous
1. Carboxylic Acid Dissociation, EC 4.2.1.1
   Carbon dioxide + Water ⇌ proton + Bicarbonate  (cytosol)

Selenoamino acid metabolism
1. Cystathionine Gamma-Lyase, EC 4.4.1.1
   Water + selenomethionine ⇌ 2-Oxobutanoate + Methaneselenol + Ammonium  (cytosol)
   Genes: 1158640.3.274.peg
2. Selenophosphate Synthase, EC 2.7.9.3
   ATP + Water + Selenide → AMP + hydrogenphosphate + Selenophosphate  (cytosol)
   Genes: UK1_RS15445

Biosynthesis of siderophore group nonribosomal peptides
1. isochorismatase, EC 3.3.2.1
   Water + Isochorismate → 2,3-Dihydro-2,3-dihydroxybenzoate + Pyruvate  (cytosol)
   Genes: UK1_RS17815

Unassigned
1. Oxaloacetate Decarboxylase, EC 1.1.1.38, 1.1.1.40, 4.1.1.-, 4.1.1.3
   proton + Oxaloacetate → Carbon dioxide + Pyruvate  (cytosol)
   Genes: UK1_RS03995 or UK1_RS04035 or UK1_RS04030 or UK1_RS03990
2. ATP:(R)-Glycerate 3-Phosphotransferase Ec:2.7.1.31
   ATP + D-glycerate → 3-Phospho-D-glycerate + ADP + proton  (cytosol)
   Genes: UK1_RS15805 or UK1_RS07295

Oxidative phosphorylation
1. Inorganic Diphosphatase, EC 3.6.1.1
   Water + Diphosphate → proton + 2 hydrogenphosphate  (cytosol)
   Genes: UK1_RS11235

Lipoate metabolism
1. RE1944, EC 2.3.1.65
   ATP + Lipoate ⇌ lipoyl-AMP(1-) + Diphosphate  (cytosol)
   Genes: UK1_RS06665 or UK1_RS16240

Lipopolysaccharide biosynthesis
1. dTDP-4-dehydrorhamnose reductase, reversible, EC 1.1.1.133
   dTDP-4-dehydro-6-deoxy-L-mannose(2-) + proton + Nicotinamide adenine dinucleotide phosphate - reduced ⇌ dTDP-L-rhamnose + Nicotinamide adenine dinucleotide phosphate  (cytosol)
   Genes: UK1_RS14345

Others
1. Peptide-methionine thioredoxin-disulfide S-oxidoreductase
   Water + Peptide-L-methionine + Oxidized thioredoxin ⇌ Peptide-L-methionine (R)-S-oxide + Reduced thioredoxin  (cytosol)
   Genes: UK1_RS18135

Sulfur metabolism
1. Thioredoxin reductase (EC 1.8.1.9)
   proton + Nicotinamide adenine dinucleotide phosphate - reduced + Oxidized thioredoxin ⇌ Nicotinamide adenine dinucleotide phosphate + Reduced thioredoxin  (cytosol)
   Genes: UK1_RS16750 or UK1_RS10245